cholesterol degradation to androstenedione II (cholesterol dehydrogenase) in an organism or community that the file does not name
Subsystem of C_acetobutylicum (DriesClose/Validation-PaRMMoSaHN), a genome-scale metabolic model of an organism or community that the file does not name. It holds 41 reactions and 4 genes.

reaction | equation | compartment | EC | gene rule | PMID
rxn00598_c0: Succinyl-CoA:acetyl-CoA C-acyltransferase | CoA + 3-Oxoadipyl-CoA → Acetyl-CoA + Succinyl-CoA | cytosol | 2.3.1.9, 2.3.1.16 | BCPNCO_14705 or BCPNCO_19510 | -
rxn00676_c0: acetyl-CoA:propanoyl-CoA 2-C-acetyltransferase | Acetyl-CoA + Propionyl-CoA ⇌ CoA + 2-Methylacetoacetyl-CoA | cytosol | 2.3.1.9, 2.3.1.16 | BCPNCO_14705 or BCPNCO_19510 | -
rxn00874_c0: butanoyl-CoA:acetyl-CoA C-butanoyltransferase | Acetyl-CoA + Butyryl-CoA ⇌ CoA + 3-Oxohexanoyl-CoA | cytosol | 2.3.1.9, 2.3.1.16 | BCPNCO_14705 or BCPNCO_19510 | -
rxn03249_c0: (S)-Hydroxyhexanoyl-CoA:NAD+ oxidoreductase | NAD + (S)-Hydroxyhexanoyl-CoA ⇌ H+ + NADH + 3-Oxohexanoyl-CoA | cytosol | 1.1.1.35 | BCPNCO_13885 | -
rxn02680_c0: Octanoyl-CoA:acetyl-CoA C-acyltransferase | Acetyl-CoA + Octanoyl-CoA ⇌ CoA + 3-Oxodecanoyl-CoA | cytosol | 2.3.1.9, 2.3.1.16 | BCPNCO_14705 or BCPNCO_19510 | -
rxn03244_c0: (S)-Hydroxydecanoyl-CoA:NAD+ oxidoreductase | NAD + (S)-Hydroxydecanoyl-CoA ⇌ H+ + NADH + 3-Oxodecanoyl-CoA | cytosol | 1.1.1.35 | BCPNCO_13885 | -
rxn02804_c0: myristoyl-CoA:acetylCoA C-myristoyltransferase | Acetyl-CoA + Myristoyl-CoA ⇌ CoA + 3-Oxopalmitoyl-CoA | cytosol | 2.3.1.9, 2.3.1.16 | BCPNCO_14705 or BCPNCO_19510 | -
rxn03239_c0: (S)-3-Hydroxyhexadecanoyl-CoA:NAD+ oxidoreductase | NAD + (S)-3-Hydroxyhexadecanoyl-CoA ⇌ H+ + NADH + 3-Oxopalmitoyl-CoA | cytosol | 1.1.1.35 | BCPNCO_13885 | -
rxn03243_c0: Decanoyl-CoA:acetyl-CoA C-acyltransferase | Acetyl-CoA + Decanoyl-CoA ⇌ CoA + 3-Oxododecanoyl-CoA | cytosol | 2.3.1.9, 2.3.1.16 | BCPNCO_14705 or BCPNCO_19510 | -
rxn03242_c0: (S)-3-Hydroxydodecanoyl-CoA:NAD+ oxidoreductase | NAD + (S)-3-Hydroxydodecanoyl-CoA ⇌ H+ + NADH + 3-Oxododecanoyl-CoA | cytosol | 1.1.1.35 | BCPNCO_13885 | -
rxn03248_c0: Hexanoyl-CoA:acetyl-CoA C-acyltransferase | Acetyl-CoA + Hexanoyl-CoA ⇌ CoA + 3-Oxooctanoyl-CoA | cytosol | 2.3.1.9, 2.3.1.16 | BCPNCO_14705 or BCPNCO_19510 | -
rxn03246_c0: (S)-Hydroxyoctanoyl-CoA:NAD+ oxidoreductase | NAD + (S)-Hydroxyoctanoyl-CoA ⇌ H+ + NADH + 3-Oxooctanoyl-CoA | cytosol | 1.1.1.35 | BCPNCO_13885 | -
rxn03796_c0: rxn03796 | CoA + Benzoyl acetyl-CoA ⇌ H+ + Acetyl-CoA + Benzoyl-CoA | cytosol | 2.3.1.9, 2.3.1.16 | BCPNCO_14705 or BCPNCO_19510 | -
rxn05831_c0: Acyl-CoA:acetyl-CoA C-acyltransferase | Acetyl-CoA + Acyl-CoA ⇌ CoA + 3-Oxoacyl-CoA | cytosol | 2.3.1.9, 2.3.1.16 | BCPNCO_14705 or BCPNCO_19510 | -
rxn06037_c0: (3S)-3-Hydroxyacyl-CoA:NAD+ oxidoreductase | NAD + (S)-3-Hydroxyacyl-CoA ⇌ H+ + NADH + 3-Oxoacyl-CoA | cytosol | 1.1.1.35 | BCPNCO_13885 | -
rxn06510_c0: Lauroyl-CoA:acetyl-CoA C-acyltransferase | Acetyl-CoA + Lauroyl-CoA ⇌ CoA + 3-Oxotetradecanoyl-CoA | cytosol | 2.3.1.9, 2.3.1.16 | BCPNCO_14705 or BCPNCO_19510 | -
rxn06777_c0: (S)-3-Hydroxytetradecanoyl-CoA:NAD+ oxidoreductase | H+ + NADH + 3-Oxotetradecanoyl-CoA → NAD + (S)-3-Hydroxytetradecanoyl-CoA | cytosol | 1.1.1.35 | BCPNCO_13885 | -
rxn07681_c0: rxn07681 | Acetyl-CoA + OPC6-CoA ⇌ CoA + 3-Oxo-OPC8-CoA | cytosol | 2.3.1.9, 2.3.1.16 | BCPNCO_14705 or BCPNCO_19510 | -
rxn07680_c0: rxn07680 | NAD + 3-Hydroxy-OPC8-CoA ⇌ H+ + NADH + 3-Oxo-OPC8-CoA | cytosol | 1.1.1.35 | BCPNCO_13885 | -
rxn07685_c0: rxn07685 | Acetyl-CoA + OPC4-CoA ⇌ CoA + 3-Oxo-OPC6-CoA | cytosol | 2.3.1.9, 2.3.1.16 | BCPNCO_14705 or BCPNCO_19510 | -
rxn07684_c0: rxn07684 | NAD + 3-Hydroxy-OPC6-CoA ⇌ H+ + NADH + 3-Oxo-OPC6-CoA | cytosol | 1.1.1.35 | BCPNCO_13885 | -
rxn07689_c0: rxn07689 | Acetyl-CoA + (+)-7-Isojasmonic acid CoA ⇌ CoA + 3-Oxo-OPC4-CoA | cytosol | 2.3.1.9, 2.3.1.16 | BCPNCO_14705 or BCPNCO_19510 | -
rxn07688_c0: rxn07688 | NAD + 3-Hydroxy-OPC4-CoA ⇌ H+ + NADH + 3-Oxo-OPC4-CoA | cytosol | 1.1.1.35 | BCPNCO_13885 | -
rxn07727_c0: rxn07727 | Acetyl-CoA + (4Z,7Z,10Z,13Z,16Z,19Z)-Docosahexaenoyl-CoA ⇌ CoA + (6Z,9Z,12Z,15Z,18Z,21Z)-3-Oxotetracosahexa-6,9,12,15,18,21-enoyl-CoA | cytosol | 2.3.1.9, 2.3.1.16 | BCPNCO_14705 or BCPNCO_19510 | -
rxn07743_c0: rxn07743 | Acetyl-CoA + (4Z,7Z,10Z,13Z,16Z)-Docosapentaenoyl-CoA ⇌ CoA + (6Z,9Z,12Z,15Z,18Z)-3-Oxotetracosapenta-6,9,12,15,18-enoyl-CoA | cytosol | 2.3.1.9, 2.3.1.16 | BCPNCO_14705 or BCPNCO_19510 | -
rxn07880_c0: 7-methyl-3-oxo-6-octenoyl-CoA:acetyl-CoA C-acyltransferase | CoA + 7-Methyl-3-oxo-6-octenoyl-CoA ⇌ Acetyl-CoA + 5-Methylhex-4-enoyl-CoA | cytosol | 2.3.1.9, 2.3.1.16 | BCPNCO_14705 or BCPNCO_19510 | -
rxn07884_c0: 3-methylcrotonyl-CoA:acetyl-CoA C-acyltransferase | CoA + 5-Methyl-3-oxo-4-hexenoyl-CoA ⇌ H+ + Acetyl-CoA + Dimethylacryloyl-CoA | cytosol | 2.3.1.9, 2.3.1.16 | BCPNCO_14705 or BCPNCO_19510 | -
rxn01451_c0: (S)-3-Hydroxybutanoyl-CoA:NAD+ oxidoreductase | NAD + (S)-3-Hydroxybutyryl-CoA ⇌ H+ + NADH + Acetoacetyl-CoA | cytosol | 1.1.1.35 | BCPNCO_13885 | -
rxn03287_c0: 3alpha,7alpha,24-trihydroxy-5beta-cholestanoyl-CoA:NAD+ oxidoreductase | NAD + 3alpha,7alpha,24-Trihydroxy-5beta-cholestanoyl-CoA ⇌ H+ + NADH + 3alpha,7alpha-Dihydroxy-5beta-24-oxocholestanoyl-CoA | cytosol | 1.1.1.35 | BCPNCO_13885 | -
rxn03288_c0: acetyl-CoA C-acyltransferase, putative / 3-ketoacyl-CoA thiolase, putative | CoA + 3alpha,7alpha-Dihydroxy-5beta-24-oxocholestanoyl-CoA → Propionyl-CoA + Chenodeoxyglycocholoyl-CoA | cytosol | 2.3.1.9, 2.3.1.16 | BCPNCO_14705 or BCPNCO_19510 | -
rxn02639_c0: 3alpha,7alpha,12alpha-trihydroxy-5beta-cholanoyl-CoA:propanoyl-CoA C-acyltransferase | Propionyl-CoA + Choloyl-CoA ⇌ CoA + 3alpha,7alpha,12alpha-Trihydroxy-5beta-24-oxocholestanoyl-CoA | cytosol | 2.3.1.176, 2.3.1.154 | BCPNCO_19510 | -
rxn03289_c0: 3alpha,7alpha,12alpha,24-tetrahydroxy-5beta-cholestanoyl-CoA:NAD+ oxidoreductase | NAD + 3alpha,7alpha,12alpha,24-Tetrahydroxy-5beta-cholestanoyl-CoA ⇌ H+ + NADH + 3alpha,7alpha,12alpha-Trihydroxy-5beta-24-oxocholestanoyl-CoA | cytosol | 1.1.1.35 | BCPNCO_13885 | -
rxn15495_c0: 3alpha,7alpha,12alpha,24-tetrahydroxy-5beta-cholestanoyl-CoA:NAD+ oxidoreductase | NAD + (24R,25R)-3alpha,7alpha,12alpha,24-Tetrahydroxy-5beta-cholestan-26- oyl-CoA ⇌ H+ + NADH + 3alpha,7alpha,12alpha-Trihydroxy-5beta-24-oxocholestanoyl-CoA | cytosol | 1.1.1.35 | BCPNCO_13885 | -
rxn03636_c0: 4,8,12-Trimethyltridecanoyl-CoA:propanoyl-CoA C2-4,8,12-trimethyltridecanoyltransferase | Propionyl-CoA + 4,8,12-Trimethyltridecanoyl-CoA ⇌ CoA + 3-Oxopristanoyl-CoA | cytosol | 2.3.1.176, 2.3.1.154 | BCPNCO_19510 | -
rxn14138_c0: Propanoyl-CoA:acetyl-CoA C-acyltransferase | Propionyl-CoA + Chenodeoxycholoyl-CoA ⇌ CoA + 3alpha,7alpha-Dihydroxy-5beta-24-oxocholestanoyl-CoA | cytosol | 2.3.1.176, 2.3.1.154 | BCPNCO_19510 | -
rxn03860_c0: (3S)-3-Hydroxyacyl-CoA:NAD+ oxidoreductase | NAD + (Hydroxymethylphenyl)succinyl-CoA ⇌ H+ + NADH + Benzoylsuccinyl-CoA | cytosol | 1.1.1.35 | BCPNCO_13885 | -
rxn04750_c0: (S)-3-hydroxyacyl-CoA:NAD+ oxidoreductase | H+ + NADH + 3-Oxoadipyl-CoA → NAD + (3S)-3-Hydroxyadipyl-CoA | cytosol | 1.1.1.35 | BCPNCO_13885 | -
rxn07883_c0: 3-hydroxy-5-methylhex-4-enoyl-CoA:NAD+ oxidoreductase | NAD + 3-Hydroxy-5-methylhex-4-enoyl-CoA ⇌ H+ + NADH + 5-Methyl-3-oxo-4-hexenoyl-CoA | cytosol | 1.1.1.35 | BCPNCO_13885 | -
rxn08700_c0: 3-hydroxyacyl-CoA dehydrogenase (3-oxooctadecanoyl-CoA) | NAD + (S)-3-Hydroxyoctadecanoyl-CoA → H+ + NADH + 3-Oxostearoyl-CoA | cytosol | 1.1.1.35 | BCPNCO_13885 | -
rxn08767_c0: 3-ketoacyl-CoA thiolase | CoA + 3-Oxostearoyl-CoA → H+ + Acetyl-CoA + Palmitoyl-CoA | cytosol | 2.3.1.9, 2.3.1.16 | BCPNCO_14705 or BCPNCO_19510 | -
rxn15510_c0: 3-Hydroxy-2-methylpropanoate:NAD+ oxidoreductase | NAD + (2R)-3-hydroxy-2-methylpropanoate ⇌ H+ + NADH + (2S)-2-methyl-3-oxopropanoate | cytosol | 1.1.1.35 | BCPNCO_13885 or BCPNCO_17085 | -

Genes: BCPNCO_14705, BCPNCO_19510, BCPNCO_13885, BCPNCO_17085